Cardiolipin Biosynthesis CL(18:2(9Z,12Z)/18:1(11Z)/18:1(9Z)/16:1(9Z)) (SMP0071234, PW072250)

Organism: Mus musculus
Category: Metabolite Pathway / Metabolic
Propagated by homology from SMP0029338

Reactions:
1. NADH + Dihydroxyacetone phosphate + Hydrogen Ion => NAD + Glycerol 3-phosphate; catalyst: Glycerol-3-phosphate dehydrogenase [NAD(+)], cytoplasmic (Gpd1)
2. Linoleoyl-CoA + Glycerol 3-phosphate => Coenzyme A + LPA(18:2(9Z,12Z)/0:0); catalyst: Glycerol-3-phosphate acyltransferase 1, mitochondrial (Gpam)
3. LPA(18:2(9Z,12Z)/0:0) + cis-Vaccenoyl-CoA => Coenzyme A + PA(18:2(9Z,12Z)/18:1(11Z)); catalyst: 1-acyl-sn-glycerol-3-phosphate acyltransferase epsilon (Agpat5)
4. Transport: PA(18:2(9Z,12Z)/18:1(11Z)) [Mitochondrial Outer Membrane] => PA(18:2(9Z,12Z)/18:1(11Z)) [Mitochondrial Inner Membrane]
5. Cytidine triphosphate + PA(18:2(9Z,12Z)/18:1(11Z)) => CDP-DG(18:2(9Z,12Z)/18:1(11Z)) + Pyrophosphate; catalyst: Phosphatidate cytidylyltransferase 2 (Cds2); EC 2.7.7.41
6. CDP-DG(18:2(9Z,12Z)/18:1(11Z)) + Glycerol 3-phosphate => Cytidine monophosphate + PGP(18:2(9Z,12Z)/18:1(11Z)); catalyst: CDP-diacylglycerol--glycerol-3-phosphate 3-phosphatidyltransferase, mitochondrial (Pgs1); EC 2.7.8.5
7. Water + PGP(18:2(9Z,12Z)/18:1(11Z)) => PG(18:2(9Z,12Z)/18:1(11Z)) + Phosphate; catalyst: Phosphatidylglycerophosphatase and protein-tyrosine phosphatase 1 (Ptpmt1)
8. PG(18:2(9Z,12Z)/18:1(11Z)) + CDP-DG(18:1(9Z)/16:1(9Z)) => Cytidine monophosphate + CL(18:2(9Z,12Z)/18:1(11Z)/18:1(9Z)/16:1(9Z)); catalyst: Cardiolipin synthase (CMP-forming) (Crls1)

Linked pathways:
Glycolysis via Dihydroxyacetone phosphate

Proteins:
Glycerol-3-phosphate acyltransferase 1, mitochondrial (Gpam, Q61586); Phosphatidylglycerophosphatase and protein-tyrosine phosphatase 1 (Ptpmt1, Q66GT5); CDP-diacylglycerol--glycerol-3-phosphate 3-phosphatidyltransferase, mitochondrial (Pgs1, Q8BHF7); Phosphatidate cytidylyltransferase 2 (Cds2, Q99L43); 1-acyl-sn-glycerol-3-phosphate acyltransferase epsilon (Agpat5, Q9D1E8); Cardiolipin synthase (CMP-forming) (Crls1, Q80ZM8); Glycerol-3-phosphate dehydrogenase [NAD(+)], cytoplasmic (Gpd1, P13707)

Metabolites:
CDP-DG(18:1(9Z)/16:1(9Z)); CDP-DG(18:2(9Z,12Z)/18:1(11Z)); CL(18:2(9Z,12Z)/18:1(11Z)/18:1(9Z)/16:1(9Z)); Coenzyme A; Cytidine monophosphate; Cytidine triphosphate; Dihydroxyacetone phosphate; Glycerol 3-phosphate; Hydrogen Ion; LPA(18:2(9Z,12Z)/0:0); Linoleoyl-CoA; NAD; NADH; PA(18:2(9Z,12Z)/18:1(11Z)); PG(18:2(9Z,12Z)/18:1(11Z)); PGP(18:2(9Z,12Z)/18:1(11Z)); Phosphate; Pyrophosphate; Water; cis-Vaccenoyl-CoA

Description:
Cardiolipin (CL) is an important component of the inner mitochondrial membrane where it constitutes about 20% of the total lipid composition. It is essential for the optimal function of numerous enzymes that are involved in mitochondrial energy metabolism (Wikipedia). Cardiolipin biosynthesis occurs mainly in the mitochondria, but there also exists an alternative synthesis route for CDP-diacylglycerol that takes place in the endoplasmic reticulum. This second route may supplement this pathway. All membrane-localized enzymes are coloured dark green in the image. First, dihydroxyacetone phosphate (or glycerone phosphate) from glycolysis is used by the cytosolic enzyme glycerol-3-phosphate dehydrogenase [NAD(+)] to synthesize sn-glycerol 3-phosphate. Second, the mitochondrial outer membrane enzyme glycerol-3-phosphate acyltransferase esterifies an acyl-group to the sn-1 position of sn-glycerol 3-phosphate to form 1-acyl-sn-glycerol 3-phosphate (lysophosphatidic acid or LPA). Third, the enzyme 1-acyl-sn-glycerol-3-phosphate acyltransferase converts LPA into phosphatidic acid (PA or 1,2-diacyl-sn-glycerol 3-phosphate) by esterifying an acyl-group to the sn-2 position of the glycerol backbone. PA is then transferred to the inner mitochondrial membrane to continue cardiolipin synthesis. Fourth, magnesium-dependent phosphatidate cytidylyltransferase catalyzes the conversion of PA into CDP-diacylglycerol. Fifth, CDP-diacylglycerol--glycerol-3-phosphate 3-phosphatidyltransferase synthesizes phosphatidylglycerophosphate (PGP). Sixth, phosphatidylglycerophosphatase and protein-tyrosine phosphatase dephosphorylates PGP to form phosphatidylglycerol (PG). Last, cardiolipin synthase catalyzes the synthesis of cardiolipin by transferring a phosphatidyl group from a second CDP-diacylglycerol to PG. It requires a divalent metal cation cofactor.

References:
PMID 22409430